A KEGG organism pathway
Organism: Escherichia coli clone D i14 (Prokaryotes > Bacteria > Enterobacteria > Escherichia)
Projected from a reference pathway through KEGG orthologs, so not all of it need apply to this organism.

Genes:
* rpoB (i14_4534): DNA-directed RNA polymerase subunit beta [K03043; EC 2.7.7.6]
* rpoC (i14_4535): DNA-directed RNA polymerase subunit beta' [K03046; EC 2.7.7.6]
* rpoA (i14_3738): DNA-directed RNA polymerase subunit alpha [K03040; EC 2.7.7.6]
* rpoZ (i14_4136): DNA-directed RNA polymerase subunit omega [K03060; EC 2.7.7.6]

This pathway is RNA polymerase - Escherichia coli clone D i14.
KEGG pathway elc03020
Class: Genetic Information Processing > Transcription
